Cardiolipin Biosynthesis CL(a-13:0/i-24:0/i-16:0/i-17:0)[rac] (SMP0494159)

Organism: Homo sapiens
Category: Metabolite Pathway / Metabolic

Summary
Cardiolipin (CL) is an important component of the inner mitochondrial membrane where it constitutes about 20% of the total lipid composition. It is essential for the optimal function of numerous enzymes that are involved in mitochondrial energy metabolism (Wikipedia). Cardiolipin biosynthesis occurs mainly in the mitochondria, but there also exists an alternative synthesis route for CDP-diacylglycerol that takes place in the endoplasmic reticulum. This second route may supplement this pathway. All membrane-localized enzymes are coloured dark green in the image. First, dihydroxyacetone phosphate (or glycerone phosphate) from glycolysis is used by the cytosolic enzyme glycerol-3-phosphate dehydrogenase [NAD(+)] to synthesize sn-glycerol 3-phosphate. Second, the mitochondrial outer membrane enzyme glycerol-3-phosphate acyltransferase esterifies an acyl-group to the sn-1 position of sn-glycerol 3-phosphate to form 1-acyl-sn-glycerol 3-phosphate (lysophosphatidic acid or LPA). Third, the enzyme 1-acyl-sn-glycerol-3-phosphate acyltransferase converts LPA into phosphatidic acid (PA or 1,2-diacyl-sn-glycerol 3-phosphate) by esterifying an acyl-group to the sn-2 position of the glycerol backbone. PA is then transferred to the inner mitochondrial membrane to continue cardiolipin synthesis. Fourth, magnesium-dependent phosphatidate cytidylyltransferase catalyzes the conversion of PA into CDP-diacylglycerol. Fifth, CDP-diacylglycerol--glycerol-3-phosphate 3-phosphatidyltransferase synthesizes phosphatidylglycerophosphate (PGP). Sixth, phosphatidylglycerophosphatase and protein-tyrosine phosphatase dephosphorylates PGP to form phosphatidylglycerol (PG). Last, cardiolipin synthase catalyzes the synthesis of cardiolipin by transferring a phosphatidyl group from a second CDP-diacylglycerol to PG. It requires a divalent metal cation cofactor.

Reactions among these elements
1. Dihydroxyacetone phosphate + NADH => Glycerol 3-phosphate + NAD; catalysed by Glycerol-3-phosphate dehydrogenase [NAD(+)], cytoplasmic (GPD1)
2. Anteisotridecanoyl-CoA + Glycerol 3-phosphate => Coenzyme A + LysoPA(a-13:0/0:0); catalysed by Glycerol-3-phosphate acyltransferase (GPAM)
3. LysoPA(a-13:0/0:0) + Isotetracosanoyl-CoA => PA(a-13:0/i-24:0) + Coenzyme A; catalysed by 1-Acyl-sn-glycerol-3-phosphate acyltransferase epsilon (AGPAT5)
4. Cytidine triphosphate + PA(a-13:0/i-24:0) => Pyrophosphate + CDP-DG(a-13:0/i-24:0); catalysed by Phosphatidate cytidylyltransferase 2 (CDS2)
5. CDP-DG(a-13:0/i-24:0) + Glycerol 3-phosphate => PGP(a-13:0/i-24:0) + Cytidine monophosphate; catalysed by CDP-diacylglycerol--glycerol-3-phosphate 3-phosphatidyltransferase, mitochondrial (PGS1)

Proteins
Glycerol-3-phosphate dehydrogenase [NAD(+)], cytoplasmic (GPD1, P21695); 1-Acyl-sn-glycerol-3-phosphate acyltransferase epsilon (AGPAT5, Q9NUQ2); Phosphatidate cytidylyltransferase 2 (CDS2, O95674); CDP-diacylglycerol--glycerol-3-phosphate 3-phosphatidyltransferase, mitochondrial (PGS1, Q32NB8); Phosphatidylglycerophosphatase and protein-tyrosine phosphatase 1 (PTPMT1, Q8WUK0); Cardiolipin synthase (CRLS1, Q9UJA2); Glycerol-3-phosphate acyltransferase

Genes in the diagram
GPAM

Metabolites
Anteisotridecanoyl-CoA; CDP-DG(a-13:0/i-24:0); CDP-DG(i-16:0/i-17:0); Coenzyme A; Cytidine monophosphate; Cytidine triphosphate; Dihydroxyacetone phosphate; Glycerol 3-phosphate; Hydrogen Ion; Isotetracosanoyl-CoA; LysoPA(a-13:0/0:0); NAD; NADH; PA(a-13:0/i-24:0); PG(16:0/16:0); PGP(a-13:0/i-24:0); Phosphate; Pyrophosphate; Water

References
PMID 16678169, PMID 21173190, PMID 22409430, PMID 16460752, PMID 24549054, PMID 7772607, PMID 14702039, PMID 17974005